Valine, leucine and isoleucine biosynthesis in Desulfovibrio desulfuricans ATCC 27774
Subsystem of KBase model GCF_000022125.1, a genome-scale metabolic model of Desulfovibrio desulfuricans ATCC 27774. It holds 8 reactions and 6 genes.
The model file names no subsystems; reactions are grouped by the subsystem or pathway that their identifiers have in BiGG, VMH, KEGG or MetaCyc, so a group may be only a fragment of its pathway.

1. acetyl-CoA:3-methyl-2-oxobutanoate C-acetyltransferase (thioester-hydrolysing, carboxymethyl-forming), EC 2.3.3.13, 4.1.3.12
   H2O + Acetyl-CoA + 3-Methyl-2-oxobutanoate => CoA + H+ + 2-Isopropylmalate  (cytosol)
   Genes: DDES_RS02645
   KEGG R01213

2. 2-Isopropylmalate hydro-lyase, EC 4.2.1.33
   2-Isopropylmalate <=> H2O + 2-Isopropylmaleate  (cytosol)
   Genes: DDES_RS02655 or DDES_RS02650 or (DDES_RS02655 and DDES_RS02650)
   KEGG R03968

3. 3-Isopropylmalate hydro-lyase, EC 4.2.1.33
   3-Isopropylmalate <=> H2O + 2-Isopropylmaleate  (cytosol)
   Genes: DDES_RS02655 or DDES_RS02650 or (DDES_RS02655 and DDES_RS02650)
   KEGG R04001

4. (S)-2-Aceto-2-hydroxybutanoate:NADP+ oxidoreductase (isomerizing), EC 1.1.1.86, 5.4.99.3
   2-Aceto-2-hydroxybutanoate <=> (R)-3-Hydroxy-3-methyl-2-oxopentanoate  (cytosol)
   Genes: DDES_RS10010
   KEGG R05069

5. (R)-2,3-Dihydroxy-3-methylpentanoate:NADP+ oxidoreductase (isomerizing), EC 1.1.1.86
   NADP + 2,3-Dihydroxy-3-methylvalerate <=> NADPH + H+ + (R)-3-Hydroxy-3-methyl-2-oxopentanoate  (cytosol)
   Genes: DDES_RS10010
   KEGG R05068

6. 3-Isopropylmalate:NAD+ oxidoreductase, EC 1.1.1.85
   NAD + 3-Isopropylmalate <=> NADH + H+ + 2-isopropyl-3-oxosuccinate  (cytosol)
   Genes: DDES_RS02665
   KEGG R04426

7. (R)-2,3-Dihydroxy-3-methylpentanoate hydro-lyase, EC 4.2.1.9
   2,3-Dihydroxy-3-methylvalerate => H2O + 3MOP  (cytosol)
   Genes: DDES_RS11110
   KEGG R05070

8. (R)-2,3-Dihydroxy-3-methylbutanoate:NADP+ oxidoreductase (isomerizing), EC 1.1.1.86
   NADP + 2,3-Dihydroxy-isovalerate <=> NADPH + H+ + 2-Oxo-3-hydroxyisovalerate  (cytosol)
   Genes: DDES_RS10010
   KEGG R04440